One subsystem of AGORA2 Finegoldia magna SY403409CC001050417, a genome-scale metabolic model of Finegoldia magna SY403409CC001050417, version 2.01: 23 reactions and 17 genes.

- chorismate + L-glutamine -> 4-amino-4-deoxychorismate + L-glutamate in the cytosol. 4-amino-4-deoxychorismate synthase (EC 2.6.1.85), encoded by 866779.4.1535_21.peg or 866779.4.1536_22.peg.
- 4-amino-4-deoxychorismate -> 4-Aminobenzoate + H+ + Pyruvate in the cytosol. 4-aminobenzoate synthase (EC 4.1.3.38), encoded by 866779.4.1537.peg.
- 2-Amino-4-hydroxy-6-hydroxymethyl-7,8-dihydropteridine + 4-Aminobenzoate -> Dihydropteroate + H2O in the cytosol. dihydropteroate synthase (EC 2.5.1.15), encoded by HMPREF9489_RS06430.
- ATP + Dihydropteroate + L-glutamate -> ADP + 7,8-Dihydrofolate + H+ + phosphate in the cytosol. dihydrofolate synthase (EC 6.3.2.12), encoded by 866779.4.1500_11_19.peg.
- 7,8-Dihydrofolate + NADP+ <-> Folate + NADPH in the cytosol. dihydrofolate reductase (EC 1.5.1.3), encoded by HMPREF9489_RS04135.
- 7,8-Dihydrofolate + H+ + NADPH <-> NADP+ + 5,6,7,8-Tetrahydrofolate in the cytosol. Dihydrofolate Reductase (EC 1.5.1.3), encoded by 866779.4.839_12.peg.
- ATP + L-glutamate + 5,6,7,8-Tetrahydrofolate -> ADP + H+ + phosphate + Tetrahydrofolyl-[Glu](2) in the cytosol. TetrahydrofolateL-glutamate gamma-ligase (ADP-forming) (EC 6.3.2.17), encoded by 866779.4.1500_11_19.peg.
- ATP + Formate + 5,6,7,8-Tetrahydrofolate -> 10-Formyltetrahydrofolate + ADP + phosphate in the cytosol. Formate-Tetrahydrofolate Ligase (EC 6.3.2.17), encoded by HMPREF9489_RS03100.
- 10-Formyltetrahydrofolate + ATP + 4 L-glutamate -> 10-formyltetrahydrofolate-[Glu](5) + ADP + 3 H2O + H+ + phosphate in the cytosol. Folylpolyglutamate Synthetase (10Fthf) (EC 6.3.2.17), encoded by HMPREF9489_RS07645 and HMPREF9489_RS07645.
- H2O + 5,10-Methenyltetrahydrofolate <-> 10-Formyltetrahydrofolate + H+ in the cytosol. Methenyltetrahydrofolate Cyclohydrolase (EC 3.5.4.9), encoded by HMPREF9489_RS03100 or (HMPREF9489_RS04580 and HMPREF9489_RS04580).
- 2-Amino-4-hydroxy-6-hydroxymethyl-7,8-dihydropteridine diphosphate + 4-Aminobenzoate -> Dihydropteroate + Diphosphate in the cytosol. dihydropteroate synthase (EC 2.5.1.15), encoded by 866779.4.1281.peg.
- 7,8-dihydroneopterin 3-triphosphate(4-) + 3 H2O -> Dihydroneopterin + 2 H+ + 3 phosphate in the cytosol. alkaline phosphatase (Dihydroneopterin) (EC 3.1.3.1), encoded by HMPREF9489_RS06425.
- Dihydroneopterin -> 2-Amino-4-hydroxy-6-hydroxymethyl-7,8-dihydropteridine + glycolaldehyde in the cytosol. dihydroneopterin aldolase (EC 4.1.2.25), encoded by 866779.4.1282_7.peg.
- 2-Amino-4-hydroxy-6-hydroxymethyl-7,8-dihydropteridine + ATP -> 2-Amino-4-hydroxy-6-hydroxymethyl-7,8-dihydropteridine diphosphate + AMP + H+ in the cytosol. 2-amino-4-hydroxy-6-hydroxymethyldihydropteridine diphosphokinase (EC 2.7.6.3), encoded by 866779.4.1282_7.peg.
- 7,8-dihydroneopterin 3-triphosphate(4-) + H2O -> Dihydroneopterin monophosphate + H+ + Diphosphate in the cytosol. Dihydroneopterin triphosphate pyrophosphatase (EC 3.6.1.-), encoded by 866779.4.1280_6.peg.
- 5-Formiminotetrahydrofolate + 2 H+ <-> 5,10-Methenyltetrahydrofolate + Ammonium in the cytosol. Formiminotetrahydrofolate Cyclodeaminase (Ec 4.3.1.4) (EC 3.2.1.18), encoded by HMPREF9489_RS01915.
- 5,10-Methylenetetrahydrofolate + NADP+ <-> 5,10-Methenyltetrahydrofolate + NADPH in the cytosol. Methylenetetrahydrofolate Dehydrogenase (NADP) (EC 1.5.1.5), encoded by HMPREF9489_RS04580 and HMPREF9489_RS04580.
- 5-formyltetrahydrofolate(2-) + ATP -> ADP + 5,10-Methenyltetrahydrofolate + phosphate in the cytosol. 5-Formethyltetrahydrofolate Cyclo-Ligase (EC 6.3.3.2), encoded by HMPREF9489_RS09360.
- GTP + H2O -> Formamidopyrimidine nucleoside triphosphate in the cytosol. GTP 7, 8-8, 9-Dihydrolase (EC 3.5.4.16), encoded by HMPREF9489_RS06420.
- Formamidopyrimidine nucleoside triphosphate + H2O -> 2,5-Diaminopyrimidine nucleoside triphosphate + Formate + H+ in the cytosol. Formamidopyrimidine Nucleoside Triphosphate 7, 8-8, 9-Dihydrolase (EC 3.5.4.16), encoded by HMPREF9489_RS06420.
- 2,5-Diaminopyrimidine nucleoside triphosphate -> 2,5-Diamino-6-(5-triphosphoryl-3,4-trihydroxy-2-oxopentyl)- amino-4-oxopyrimidine in the cytosol. GTP 7, 8-8, 9-Dihydrolase (EC 3.5.4.16), encoded by HMPREF9489_RS06420.
- 7,8-dihydroneopterin 3-triphosphate(4-) + H2O -> 2,5-Diamino-6-(5-triphosphoryl-3,4-trihydroxy-2-oxopentyl)- amino-4-oxopyrimidine in the cytosol. 2-Amino-4-Hydroxy-6- (Erythro-1, 2, 3-Trihydroxypropyl) Dihydropteridine Triphosphate 7, 8-8, 9-Dihydrolase (EC 3.5.4.16), encoded by HMPREF9489_RS06420.
- 5-Methyltetrahydrofolate + NAD+ <-> 2 H+ + 5,10-Methylenetetrahydrofolate + NADH in the cytosol. 5-Methyltetrahydrofolate:NAD+ Oxidoreductase / Ec:1.5.1.20, no gene assigned.

Genes: 866779.4.1537.peg, 866779.4.1535_21.peg, 866779.4.1536_22.peg, HMPREF9489_RS06425, HMPREF9489_RS04135, 866779.4.839_12.peg, 866779.4.1500_11_19.peg, 866779.4.1282_7.peg, HMPREF9489_RS06430, 866779.4.1280_6.peg, 866779.4.1281.peg, HMPREF9489_RS01915, HMPREF9489_RS07645, HMPREF9489_RS09360, HMPREF9489_RS03100, HMPREF9489_RS04580, HMPREF9489_RS06420

Subsystem: Folate metabolism